SRR9220797.asm1 (Gibbons-Lab/2021_microbiome_course_data): Xenobiotic tolerance
Organism: an organism or community that the file does not name
10 reactions and 1 gene.
The model file names no subsystems; reactions are grouped by the subsystem or pathway that their identifiers have in BiGG, VMH, KEGG or MetaCyc, so a group may be only a fragment of its pathway.

- H+ + 2 Nicotinamide adenine dinucleotide phosphate - reduced + 2 4 6 Trinitrotoluene → 4 Hydroxylamino 2 6 dinitrotoluene + H2O + 2 Nicotinamide adenine dinucleotide phosphate in the cytosol. TNT nitroreductase 4 Hydroxylamino 2 6 dinitrotoluene, encoded by k141_8_38.
- 4 Hydroxylamino 2 6 dinitrotoluene + 2 4 6 trinitrotoluene Meisenheimer dihydride complex → N N bis 3 5 dinitrotolyl amine + H2O + Nitrite in the cytosol. 2 4 6 dinitrotoluene meisenheimer dihydrideTNT derived hydroxylamines condensation, spontaneous (no gene).
- N N bis 3 5 dinitrotolyl amine [cytosol] + H+ [periplasm] → N N bis 3 5 dinitrotolyl amine [extracellular space] + H+ [cytosol]. N N bis 3 5 dinitrotolyl  amine extrusion pump, no gene assigned.
- H+ + 2 Nicotinamide adenine dinucleotide - reduced + 2 4 6 Trinitrotoluene → 4 Hydroxylamino 2 6 dinitrotoluene + H2O + 2 Nicotinamide adenine dinucleotide in the cytosol. TNT nitroreductase 4 Hydroxylamino 2 6 dinitrotoluene, encoded by k141_8_38.
- H+ + 2 Nicotinamide adenine dinucleotide phosphate - reduced + 2 4 6 Trinitrotoluene → 2 Hydroxylamino 4 6 dinitrotoluene + H2O + 2 Nicotinamide adenine dinucleotide phosphate in the cytosol. TNT nitroreductase 2 Hydroxylamino 4 6 dinitrotoluene, encoded by k141_8_38.
- 2 Hydroxylamino 4 6 dinitrotoluene + 2 4 6 trinitrotoluene Meisenheimer dihydride complex → N 2 methyl 3 5 dinitrophenyl 4 methyl 3 5 dinitroaniline + H2O + Nitrite in the cytosol. 2 4 6 dinitrotoluene meisenheimer dihydrideTNT derived hydroxylamines condensation, spontaneous (no gene).
- N 2 methyl 3 5 dinitrophenyl 4 methyl 3 5 dinitroaniline [cytosol] + H+ [periplasm] → N 2 methyl 3 5 dinitrophenyl 4 methyl 3 5 dinitroaniline [extracellular space] + H+ [cytosol]. N  2 methyl 3 5 dinitrophenyl  4 methyl 3 5 dinitroaniline extrusion pump, no gene assigned.
- H+ + 2 Nicotinamide adenine dinucleotide - reduced + 2 4 6 Trinitrotoluene → 2 Hydroxylamino 4 6 dinitrotoluene + H2O + 2 Nicotinamide adenine dinucleotide in the cytosol. TNT nitroreductase 2 Hydroxylamino 4 6 dinitrotoluene, encoded by k141_8_38.
- H+ + Nicotinamide adenine dinucleotide phosphate - reduced + 2 2 4 6 Trinitrotoluene → Nicotinamide adenine dinucleotide phosphate + 2 2 4 6 Trinitrotoluene Meisenheimer monohydride complex in the cytosol. TNT nitroreductase Meisenheimer monohydride complex forming, encoded by k141_8_38.
- H+ + Nicotinamide adenine dinucleotide phosphate - reduced + 2 2 4 6 Trinitrotoluene Meisenheimer monohydride complex → Nicotinamide adenine dinucleotide phosphate + 2 2 4 6 trinitrotoluene Meisenheimer dihydride complex in the cytosol. TNT nitroreductase Meisenheimer dihydride complex forming, encoded by k141_8_38.